EMBL GEMs Lactobacillus mucosae LM1, a genome-scale metabolic model of Lactobacillus mucosae LM1: subsystems with one or two reactions
The model file names no subsystems; reactions are grouped by the subsystem or pathway that their identifiers have in BiGG, VMH, KEGG or MetaCyc, so a group may be only a fragment of its pathway.

PHAs Metabolism
1. 3 Hydroxyacyl ACPCoA Transacylase (3HAACOAT120)
   (R)-3-Hydroxydodecanoyl-[acyl-carrier protein] + CoA <-> Acyl carrier protein + (R)-3-Hydroxydodecanoyl-CoA  (cytosol)
2. R  Hydroxyacyl CoANADP oxidoreductase (RHACOAR120)
   3-Oxododecanoyl-CoA + H+ + NADPH <-> NADP+ + (R)-3-Hydroxydodecanoyl-CoA  (cytosol)

Benzoate degradation
1. 3-oxoadipyl-CoA thiolase (3OXCOAT), EC 2.3.1.174
   CoA + 3-Oxoadipyl-CoA -> Acetyl-CoA + Succinyl-CoA  (cytosol)
   Genes: WP_006499927.1

Aminosugars metabolism
1. Phosphoacetylglucosamine mutase (ACGAMPM), EC 5.4.2.3
   N-Acetyl-D-glucosamine 6-phosphate <-> N-Acetyl-D-glucosamine 1-phosphate  (cytosol)

Pyruvate Met
1. Acylphosphatase (2) (ACYP_2), EC 3.6.1.7
   Acetyl phosphate + H2O -> Acetate + H+ + Phosphate  (cytosol)
   Genes: WP_006499990.1

Nucleotides
1. Adenylate kinase (d form) (ADKd)
   DAMP + DATP <-> 2 DADP  (cytosol)
   Genes: WP_006500602.1

Murein Recycling
1. Murein lytic transglycosylase (murein4p4p) (periplasm) (MLTGY1pp)
   Two linked disacharide tetrapeptide murein units (uncrosslinked, middle of chain) -> 2 N-Acetyl-D-glucosamine(anhydrous)N-Acetylmuramyl-tetrapeptide  (periplasm)
2. N-Acetyl-D-glucosamine(anhydrous)N-Acetylmuramyl-tetrapeptide amidase (periplasm) (AGM4PApp)
   N-Acetyl-D-glucosamine(anhydrous)N-Acetylmuramyl-tetrapeptide + H2O -> L-alanine-D-glutamate-meso-2,6-diaminoheptanedioate-D-alanine + N-Acetyl-D-glucosamine(anhydrous)N-Acetylmuramic acid  (periplasm)

Purine metabolism (De novo)
1. Phosphoribosylaminoimidazole carboxylase  ATP dependent (AIRC1)
   5-amino-1-(5-phospho-D-ribosyl)imidazole + ATP + CO2 + H2O -> 5-amino-1-(5-phospho-D-ribosyl)imidazole-4-carboxylate + ADP + 2 H+ + Phosphate  (cytosol)
   Genes: WP_006499340.1 and purE

Glycerolipid metabolism
1. Alcohol dehydrogenase  glycerol  NADP (ALCD19y), EC 1.1.1.72
   D-Glyceraldehyde + H+ + NADPH -> Glycerol + NADP+  (cytosol)
   Genes: WP_006500189.1
2. Dihydroxyacetone kinase (DHAK), EC 2.7.1.29
   ATP + Dihydroxyacetone -> ADP + Dihydroxyacetone phosphate + H+  (cytosol)
   Genes: WP_006500683.1

Redox Metabolism
1. Aldehyde dehydrogenase  formaldehyde  NAD (ALDD1), EC 1.2.1.46
   Formaldehyde + H2O + NAD+ -> Formate + 2 H+ + NADH  (cytosol)
   Genes: WP_045025407.1

ARG transport
1. Arginine/ornithine antiporter (ARGORNt7)
   Ornithine [cytosol] + L-Arginine [extracellular space] <-> L-Arginine [cytosol] + Ornithine [extracellular space]
   Genes: WP_006499385.1

Transport, Outer Membrane
1. Benzyl alcohol transport via diffusion (extraorganism to periplasm) (BZALCtex)
   Benzyl alcohol [periplasm] <-> Benzyl alcohol [extracellular space]

Oxidative Phosphorylation
1. Calcium transport via ABC system (CA2abc), EC 3.6.3.8
   ATP [cytosol] + H2O [cytosol] + Calcium [extracellular space] -> ADP [cytosol] + Calcium [cytosol] + H+ [cytosol] + Phosphate [cytosol]
   Genes: WP_045025337.1
2. Thioredoxin reductase (NADPH) (TRDR), EC 1.8.1.9
   H+ + NADPH + Oxidized thioredoxin -> NADP+ + Reduced thioredoxin  (cytosol)
   Genes: trxB or WP_006500762.1 or WP_006500773.1 or AC1KBQ_RS02010

Nitrogen metabolism
1. Carbamate kinase (CBMKr), EC 2.7.2.2
   ATP + CO2 + Ammonium <-> ADP + Carbamoyl phosphate + 2 H+  (cytosol)
   Genes: arcC

Cellulose Metabolism
1. Celluase (CELASE2)
   2 H2O + Cellulose (n=6 repeating units) -> 3 Cellobiose  (cytosol)

Alternate Carbon and Nitrogen source, Amines and Polyamines Metabolism
1. CHOLINE-SULFATASE-RXN (CHOLSH), EC 3.1.6.6
   H2O + Choline sulfate -> Choline + H+ + Sulfate  (cytosol)

Purine metabolism
1. Deoxyadenosine kinase (DADNK), EC 2.7.1.76
   ATP + Deoxyadenosine -> ADP + DAMP + H+  (cytosol)
   Genes: WP_033934667.1
2. Nucleoside diphosphate kinase  ATPIDP (NDPK9), EC 2.7.4.6
   ATP + IDP -> ADP + ITP  (cytosol)
   Genes: ndk

Folate biosynthesis
1. Dihydroneopterin aldolase (DHNPA_1)
   Dihydroneopterin -> Glycolaldehyde + 2 Amino 4 hydroxy 6 hydroxymethyl 7 8 dihydropteridine  (cytosol)
   Genes: folK or WP_080749573.1
2. Dihydropteroate synthase (DHPS)
   4-Aminobenzoate + 2 Amino 4 hydroxy 6 hydroxymethyl 7 8 dihydropteridine -> Dihydropteroate + H2O  (cytosol)
   Genes: WP_006500098.1

Energy Metabolism
1. Menaquinone:FAD oxidoreductase (FADMQOR)
   FADH2 + Menaquinone 8 -> FAD + Menaquinol 8  (cytosol)
2. NAD:FAD oxidoreductase (NADFADOR)
   FADH2 + 2 NAD+ + Ferredoxin (reduced form 4:2) <-> FAD + 2 NADH + Ferredoxin (oxidized form 4:2)  (cytosol)

Fatty acid synthesis
1. Fatty acid biosynthesis (n-C20:0) (FASC200ACP)
   3 H+ + Malonyl-[acyl-carrier protein] + 2 NADPH + Octadecanoyl-ACP (n-C18:0ACP) -> Acyl carrier protein + CO2 + H2O + 2 NADP+ + Eicosanoyl-ACP (n-C20:0)  (cytosol)

Phosphate and sulfur
1. FmnRD dependent monooxygenase  methanesulfonate (FDMO_1)
   Methanesulfonate + O2 + Flavin mononucleotide reduced -> Formaldehyde + FMN + H+ + H2O + Sulfite  (cytosol)

Galactose metabolism
1. Galactose 1 phosphate uridylyltransferase (GALT), EC 2.7.7.64
   Alpha-D-Galactose 1-phosphate + H+ + UTP <-> Diphosphate + UDPgalactose  (cytosol)
   Genes: WP_006500823.1
2. Raffinose galactohydrolase (RAFGH), EC 3.2.1.22
   H2O + Raffinose -> D-Galactose + Sucrose  (cytosol)
   Genes: WP_006500819.1

Glycine, serine and threonine metabolism
1. Glycine-cleavage complex (GCCa), EC 1.4.4.2
   Glycine + H+ + Lipoylprotein -> CO2 + S Aminomethyldihydrolipoylprotein  (cytosol)

One carbon pool by folate
1. Glycine cleavage complex (GCCb), EC 2.1.2.10
   5,6,7,8-Tetrahydrofolate + S Aminomethyldihydrolipoylprotein -> 5,10-Methylenetetrahydrofolate + Ammonium + Dihydrolipolprotein  (cytosol)

Glucan Metabolism
1. Glucan hydrolysis by beta-1,4- and beta-1,3 glucosidase (GLS)
   3 H2O + Beta-1,3/1,4-glucan (Barley, n=4, Glc beta1->3,4 Glc) -> 4 D-Glucose  (cytosol)
   Genes: WP_006500330.1
2. Glucan hydrolysis by beta-1,4- and beta-1,3 glucosidase (GLS2)
   5 H2O + Beta-1,3/1,4-glucan (Barley, n=6, Glc beta1->3,4 Glc) -> 6 D-Glucose  (cytosol)
   Genes: WP_006500330.1

Putative Transporters
1. 4-aminobutyrate/glutamate antiport (GLUABUTt7)
   4-Aminobutanoate [cytosol] + L-Glutamate [extracellular space] <-> L-Glutamate [cytosol] + 4-Aminobutanoate [extracellular space]
2. 3-hydroxycinnamic acid transport via proton symport, reversible (HCINNMt2r)
   3-hydroxycinnamic acid [extracellular space] + H+ [extracellular space] <-> 3-hydroxycinnamic acid [cytosol] + H+ [cytosol]
   Genes: WP_006500991.1

Glyoxylate and dicarboxylate metabolism
1. Glycolate oxidase (GLYCTO1), EC 1.1.3.15
   Glycolate + O2 -> Glyoxylate + Hydrogen peroxide  (cytosol)
2. Glyoxylate dehydrogenase (GLXO3r), EC 1.2.3.5
   Glyoxylate + H2O + O2 -> H+ + Hydrogen peroxide + Oxalate  (cytosol)

Glyoxylate Metabolism
1. Glycerate kinase (GLYCK), EC 2.7.1.31
   ATP + (R)-Glycerate -> 3-Phospho-D-glycerate + ADP + H+  (cytosol)

Calvin cycle/Pentose phosphate pathway
1. Glyoxalase I; Ni-dependent (GLYOX_1), EC 4.4.1.5
   (R)-S-Lactoylglutathione <-> Reduced glutathione + Methylglyoxal  (cytosol)

Central Metabolism
1. Isobutyryl-CoA mutase (IBTMr), EC 5.4.99.13
   Butanoyl-CoA <-> Isobutyryl-CoA  (cytosol)

Laminarine Metabolism
1. Laminaribiase (LMN2)
   H2O + Laminaribiose -> 2 D-Glucose  (cytosol)
   Genes: WP_006500330.1

Nicotinate and nicotinamide metabolism
1. NAPRTase (NAPRT), EC 2.4.2.11
   H+ + Nicotinate + 5-Phospho-alpha-D-ribose 1-diphosphate -> Nicotinate D-ribonucleotide + Diphosphate  (cytosol)
   Genes: WP_006499395.1 or WP_006500513.1

Biomass and maintenance functions
1. Nucleoside-triphosphatase (ATP) (NTP1), EC 3.6.4.9
   ATP + H2O -> ADP + H+ + Phosphate  (cytosol)
   Genes: WP_006499610.1 or WP_006499794.1 or WP_039945212.1
2. ATP maintenance requirement (ATPM), EC 3.6.1.15, 3.6.1.3, 3.6.1.5
   ATP + H2O -> ADP + H+ + Phosphate  (cytosol)
   Genes: none (spontaneous)

Amino Acid Metabolism
1. Pyridoxal-5-phosphate synthase (PLPS)
   Glyceraldehyde 3-phosphate + L-Glutamine + Alpha-D-Ribose 5-phosphate -> L-Glutamate + H+ + 3 H2O + Phosphate + Pyridoxal 5'-phosphate  (cytosol)
2. Ornithine transacetylase (ORNTAC), EC 2.3.1.35
   N2-Acetyl-L-ornithine + L-Glutamate <-> N-Acetyl-L-glutamate + Ornithine  (cytosol)
   Genes: WP_034539110.1

TCA cycle
1. Pyruvate carboxylase (PC), EC 6.4.1.1
   ATP + Bicarbonate + Pyruvate -> ADP + H+ + Oxaloacetate + Phosphate  (cytosol)
   Genes: WP_006500443.1
2. Pyruvate dehydrogenase (dihydrolipoamide dehydrogenase) reversible (PDHcr), EC 1.8.1.4
   NAD+ + Dihydrolipoamide -> H+ + NADH + Lipoamide  (cytosol)
   Genes: WP_006499816.1 or WP_045025339.1

Gluconeogenesis
1. Pyruvate dehydrogenase (lipoamide) (PDHa), EC 1.2.4.1
   H+ + Pyruvate + Lipoamide -> CO2 + S-Acetyldihydrolipoamide  (cytosol)
   Genes: WP_045025339.1
2. Pyruvate dehydrogenase (dihydrolipoamide) reversible (PDHbr), EC 2.3.1.12
   CoA + S-Acetyldihydrolipoamide <-> Acetyl-CoA + Dihydrolipoamide  (cytosol)

NAD Metabolism
1. Purine nucleoside phosphorylase (PNP), EC 2.4.2.1
   Phosphate + N Ribosylnicotinamide C11H15N2O5 <-> H+ + Nicotinamide + Alpha-D-Ribose 1-phosphate  (cytosol)
   Genes: deoD

Propanoate metabolism
1. Propionyl-CoA carboxylase (PPCOAC), EC 6.4.1.3
   ATP + Bicarbonate + Propanoyl-CoA -> ADP + H+ + (S)-Methylmalonyl-CoA + Phosphate  (cytosol)

Respiration
1. Polyphosphate kinase (PPK2r)
   ATP + Diphosphate -> ADP + Inorganic triphosphate  (cytosol)
   Genes: WP_006500462.1 or WP_006500699.1
2. Polyphosphate kinase (PPKr)
   ATP + Phosphate -> ADP + Diphosphate  (cytosol)
   Genes: WP_006500699.1

Vitamins and Cofactor Biosynthesis
1. Phosphopantothenate-cysteine ligase (PPNCL), EC 6.3.2.5
   D-4'-Phosphopantothenate + CTP + L-Cysteine -> N-((R)-4-Phosphopantothenoyl)-L-cysteine + CDP + H+ + Phosphate  (cytosol)
   Genes: WP_039945513.1

Raffinose Metabolism
1. Raffinose hydrolyzing enzyme (RAFH), EC 3.2.1.26
   H2O + Raffinose -> D-Fructose + Melibiose  (cytosol)
   Genes: WP_006500694.1

Pentose and glucuronate interconversions
1. Ribitol transport in via proton symporter (Rbtt2)
   H+ [extracellular space] + Ribitol [extracellular space] -> H+ [cytosol] + Ribitol [cytosol]
2. Ribitol dehydrogenase (RBTDG), EC 1.1.1.56
   NAD+ + Ribitol <-> H+ + NADH + D-Ribulose  (cytosol)
   Genes: WP_045025450.1

Fructose and mannose metabolism
1. D sorbitol dehydrogenase  D fructose producing (SBTD_D2), EC 1.1.1.15
   NAD+ + D-Sorbitol -> D-Fructose + H+ + NADH  (cytosol)
   Genes: AC1KBQ_RS09670

Secondary transporters
1. D sorbitol transport in via proton symport (SBTt2)
   H+ [extracellular space] + D-Sorbitol [extracellular space] -> H+ [cytosol] + D-Sorbitol [cytosol]
   Genes: WP_006500339.1

Glycogen and sucrose metabolism
1. Sucrose phosphate synthase (SPS), EC 2.4.1.14
   D-Fructose 6-phosphate + UDPglucose -> H+ + Sucrose 6-phosphate + UDP  (cytosol)

Alanine, aspartate and glutamate metabolism
1. Serine-pyruvate aminotransferase (SPTc), EC 2.6.1.51
   Pyruvate + L-Serine <-> L-Alanine + Hydroxypyruvate  (cytosol)

Lipopolysaccharide biosynthesis
1. DTDP-4-dehydrorhamnose reductase (TDPDRRr), EC 1.1.1.133
   DTDP-L-rhamnose + NADP+ <-> DTDP-4-dehydro-6-deoxy-L-mannose + H+ + NADPH  (cytosol)
   Genes: WP_006499896.1

Cofactor and Prosthetic Group Metabolism
1. Hydrogen peroxide reductase (thioredoxin) (THIORDXi), EC 1.11.1.16
   Hydrogen peroxide + Reduced thioredoxin -> 2 H2O + Oxidized thioredoxin  (cytosol)
   Genes: AC1KBQ_RS07210 and ahpC

Glycine, serine, alanine, and threonine metabolism
1. Threonine aldolase (THRAi), EC 4.1.2.5
   L-Threonine -> Acetaldehyde + Glycine  (cytosol)
   Genes: WP_006500997.1

Thiamine metabolism
1. Thiaminase (TMN), EC 3.5.99.2
   H2O + Thiamin -> 4-Amino-5-hydroxymethyl-2-methylpyrimidine + 4-Methyl-5-(2-hydroxyethyl)-thiazole + H+  (cytosol)
   Genes: WP_006499874.1

Tryptophan metabolism
1. Tryptophan transaminase (TRPTA), EC 2.6.1.27
   2-Oxoglutarate + L-Tryptophan <-> L-Glutamate + Indolepyruvate  (cytosol)
   Genes: WP_033935374.1 or WP_080890486.1

Aminosugar metabolism
1. UDP-N-acetyl-D-glucosamine 2-epimerase (Hydrolysis) (UAG2EMA), EC 5.1.3.7
   H2O + UDP-N-acetyl-D-glucosamine -> N-Acetyl-D-mannosamine + H+ + UDP  (cytosol)
   Genes: WP_039945782.1 or WP_045025368.1

Xylan Metabolism
1. Exo-xylosidase (XYLOS2)
   2 H2O + Xylotriose <-> 3 D-Xylose  (cytosol)
   Genes: WP_006500330.1
2. Exo-xylosidase (XYLOS3)
   H2O + Xylobiose <-> 2 D-Xylose  (cytosol)
   Genes: WP_006500330.1